MegaModel for ASV00041;seqs=738577;samples=964 from 1 members (ModelSEED/MicrobiomeNotebooks): genome-scale metabolic model of an organism or community that the file does not name
File ASV00041;seqs=738577;samples=964.xml in the GitHub repository ModelSEED/MicrobiomeNotebooks.

The model has 1058 reactions, 1034 metabolites and 484 genes. Metabolites by compartment: cytosol 822, extracellular space 106, periplasm 106.
The model file names no subsystems; reactions are grouped by the subsystem or pathway that their identifiers have in BiGG, VMH, KEGG or MetaCyc, so a group may be only a fragment of its pathway.

Subsystems (reactions, genes):
- Exchange/demand reaction: 114, 106
- Transport, periplasmatic: 107, 0
- Glycerophospholipid metabolism: 88, 7
- Fatty acid synthesis: 71, 9
- Cofactor and Prosthetic Group Biosynthesis: 64, 63
- Transport, Inner Membrane: 50, 0
- Cell Envelope Biosynthesis: 49, 19
- Nucleotide Salvage Pathway: 45, 23
- Transport, Outer Membrane Porin: 41, 0
- Lipopolysaccharide Biosynthesis / Recycling: 27, 12
- Cell wall biosynthesis: 25, 7
- Alternate Carbon Metabolism: 22, 22
- Arginine and proline metabolism: 21, 24
- Purine and Pyrimidine Biosynthesis: 19, 26
- Tyrosine, Tryptophan, and Phenylalanine Metabolism: 18, 23
- Membrane Lipid Metabolism: 16, 6
- Valine, leucine, and isoleucine metabolism: 15, 14
- Peptide metabolism: 15, 4
- Glycolysis / Gluconeogenesis: 12, 12
- Histidine metabolism: 11, 11
- Folate Metabolism: 11, 8
- Transport, Outer Membrane: 10, 0
- Pentose phosphate pathway: 10, 9
- Reactions with no subsystem: 9, 19
- Transport, ABC system: 8, 0
- Pyruvate metabolism: 7, 13
- Threonine and Lysine Metabolism: 7, 8
- Inorganic Ion Transport and Metabolism: 7, 0
- Oxidative Phosphorylation: 7, 3
- Aminosugar metabolism: 6, 6
- Vitamin B12 metabolism: 6, 5
- Methionine and cysteine metabolism: 5, 7
- Terpenoid backbone biosynthesis: 5, 3
- Glutamate metabolism: 5, 10
- Vitamins and Cofactor Biosynthesis: 4, 3
- Alanine and Aspartate Metabolism: 4, 7
- Glycine, serine, alanine, and threonine metabolism: 4, 6
- Starch and sucrose metabolism: 4, 2
- Lipopolysaccharide biosynthesis: 4, 1
- Citric Acid Cycle: 4, 4
- Porphyrin and chlorophyll metabolism: 4, 5
- Valine, leucine and isoleucine degradation: 4, 2
- Amino Acid Metabolism: 3, 7
- Nucleotide Metabolism: 3, 3
- Cysteine Metabolism: 3, 5
- Transport, extracellular: 3, 4
- Nucleotide interconversion: 3, 3
- COA SYNTHESIS: 3, 3
- Glycine and Serine Metabolism: 3, 3
- NAD Metabolism: 3, 2
- TETRAHYDROBIOPTERIN METABOLISM: 3, 1
- Lysine metabolism: 2, 1
- Purine catabolism: 2, 3
- Propanoate metabolism: 2, 5
- Aminosugars metabolism: 2, 3
- Thiamine metabolism: 2, 1
- Phenylalanine, tyrosine and tryptophan biosynthesis: 2, 3
- Respiration: 2, 0
- Pyrimidine metabolism: 2, 2
- Riboflavin metabolism: 2, 2
- Purine synthesis: 2, 2
- Methylglyoxal Metabolism: 2, 2
- Pyrimidine catabolism: 2, 2
- Anaplerotic Reactions: 2, 2
- Peptidoglycan Metabolism: 2, 2
- Benzoate degradation: 1, 1
- Carbon fixation pathways in prokaryotes: 1, 1
- Energy Production and Conversion: 1, 4
- Fatty Acid Degradation: 1, 1
- Lipids: 1, 1
- Stickland Reaction: 1, 1
- Other Amino Acid Metabolism: 1, 1
- Ubiquinone and other terpenoid-quinone biosynthesis: 1, 0
- Ubiquinone Biosynthesis: 1, 0
- Biotin metabolism: 1, 1
- Aminobenzoate degradation: 1, 1
- Lysine biosynthesis: 1, 1
- Glycerolipid metabolism: 1, 2
- Coenzymes and prosthetic groups: 1, 0
- Folate biosynthesis: 1, 1
- Fatty acid activation: 1, 2
- Fructose and mannose metabolism: 1, 1
- N-Glycan biosynthesis: 1, 1
- Galactose metabolism: 1, 1
- Glutathione metabolism: 1, 0
- Glyoxylate and dicarboxylate metabolism: 1, 2
- Alternate Carbon and Nitrogen source, Dipeptide Metabolism: 1, 4
- Nitrogen metabolism: 1, 1
- Amino acids and related molecules: 1, 1
- Phenylalanine metabolism: 1, 1
- Methionine Metabolism: 1, 1
- Nucleotides and nucleic acids: 1, 1
- Nicotinate and nicotinamide metabolism: 1, 1
- Purine metabolism: 1, 1
- Central Metabolism: 1, 1
- Pyrimidine synthesis: 1, 1
- Cofactor biosynthesis: Vitamin B12: 1, 1
- CoA Biosynthesis: 1, 1
- ROS Detoxification: 1, 1
- Cell wall: 1, 1
- Cofactor and Prosthetic Group Metabolism: 1, 1
- Sulfur metabolism: 1, 2
- Tryptophan metabolism: 1, 2